A KEGG organism pathway
Organism: Mycobacterium marinum E11 (Prokaryotes > Bacteria > Actinomycetota > Mycobacterium)
The steps and any description are KEGG's general ones. This genome's genes are matched to them by orthology.
Only part of this genome's gene assignments is listed here.

Reactions
Homogentisate => 4-Maleylacetoacetate. Homogentisate + Oxygen <=> 4-Maleylacetoacetate (R02519, EC 1.13.11.5). Catalysed by homogentisate 1,2-dioxygenase: MMARE11_13960.
Acrylamide => Acrylic acid. Acrylic acid + Ammonia <=> Acrylamide + H2O (R05551, EC 3.5.1.4). Catalysed by amidase: gatA_1 (MMARE11_08870), amiD (MMARE11_09330), amiC (MMARE11_17480), MMARE11_26860, amiC_1 (MMARE11_34810), amiA2 (MMARE11_35810), amiB2 (MMARE11_39870), amiC_2 (MMARE11_47640).
2-Phenylacetamide => Phenylacetic acid. 2-Phenylacetamide + H2O <=> Phenylacetic acid + Ammonia (R02540, EC 3.5.1.4). Catalysed by amidase: gatA_1, amiD, amiC, MMARE11_26860, amiC_1, amiA2, amiB2, amiC_2.

This pathway is Styrene degradation - Mycobacterium marinum E11.
KEGG pathway mmae00643
Class: Metabolism > Xenobiotics biodegradation and metabolism
